Rpom_05 (C-CoMP-STC/rpom-fba): ['PWY-6123']
Organism: an organism or community that the file does not name
6 reactions and 5 genes.

reaction | equation | compartment | EC | gene rule | PMID
5-amino-1-(5-phospho-D-ribosyl)imidazole:carbon-dioxide ligase | 5-amino-1-(5-phospho-beta-D-ribosyl)imidazole + ATP + hydrogencarbonate → N5-carboxyaminoimidazole ribonucleotide + ADP + 2 H+ + phosphate | cytosol | 6.3.4.18 | SPO0892 | -
5-carboxyamino-1-(5-phospho-D-ribosyl)imidazole carboxymutase | N5-carboxyaminoimidazole ribonucleotide → 5-amino-1-(5-phospho-D-ribosyl)imidazole-4-carboxylate | cytosol | 5.4.99.18 | purE [SPO0893] | -
1-(5-Phosphoribosyl)-5-amino-4-carboxyimidazole:L-aspartate ligase | ATP + L-aspartate + 5-amino-1-(5-phospho-D-ribosyl)imidazole-4-carboxylate → ADP + 5'-phosphoribosyl-4-(N-succinocarboxamide)-5-aminoimidazole + H+ + phosphate | cytosol | 6.3.2.6 | SPO1887 | -
1-(5'-Phosphoribosyl)-5-amino-4-(N-succinocarboxamide)-imidazole | 5'-phosphoribosyl-4-(N-succinocarboxamide)-5-aminoimidazole → 5-amino-1-(5-phospho-D-ribosyl)imidazole-4-carboxamide + fumarate | cytosol | 4.3.2.2 | purB [SPO2305] | -
10-Formyltetrahydrofolate:5'-phosphoribosyl-5-amino-4- | a 10-formyltetrahydrofolate + 5-amino-1-(5-phospho-D-ribosyl)imidazole-4-carboxamide → 5-formamido-1-(5-phospho-D-ribosyl)-imidazole-4-carboxamide + a tetrahydrofolate | cytosol | 2.1.2.3 | purH [SPO3374] | -
IMP 1,2-hydrolase (decyclizing) | 5-formamido-1-(5-phospho-D-ribosyl)-imidazole-4-carboxamide → IMP + H2O | cytosol | 3.5.4.10 | purH [SPO3374] | -

Genes: purB, purH, SPO0892, purE, SPO1887